A KEGG organism pathway
Organism: Rhodopseudomonas sp. P1 (Prokaryotes > Bacteria > Alphaproteobacteria > Rhodopseudomonas)
Derived from the reference map by orthology, which does not show that the pathway is active here.
Only part of this genome's gene assignments is listed here.

Interactions and regulation (reference wiring, genes placed by orthology):
- Key: -> activation, -| inhibition, => induced expression, =| repressed expression, --- binding, -+- dissociation, ..> indirect effect, -/- lost interaction, ... state change.
- Cobamide coenzyme --- meaB

Genes:
- metH (LRC39_19005): 5-methyltetrahydrofolate--homocysteine methyltransferase [K00548; EC 2.1.1.13]
- meaB (LRC39_09205): GTPase [K07588; EC 3.6.5.-]

This pathway is Cobalamin transport and metabolism - Rhodopseudomonas sp. P1.
KEGG pathway rhoe04980
Class: Organismal Systems > Digestive system
